model_modified (SysBioChalmers/EnzymeConstrained_humanModels): Pool reactions
Organism: Homo sapiens
24 reactions and 13 genes.

- 1-acylglycerol-VLDL pool + H2O => fatty acid-LD-TG1 pool + glycerol in the cytosol. HMR_0010 (EC 3.1.1.23), encoded by MGLL or ABHD12 or ABHD6.
- 0.19 1,2-diacylglycerol-LD-TAG pool + 0.0014 1-acyl-PE pool + 0.0024 1-radyl-2-acyl-sn-glycero-3-phosphocholine + 0.0006 2-lysolecithin pool + 0.005 cholesterol + 0.34 cholesterol-ester pool + 0.005 fatty acid-LD-TG1 pool + 0.0008 O-1-alk-1-enyl-2-acyl-sn-glycero-3-phosphoethanolamine + 0.0092 PC-LD pool + 0.0034 PE-LD pool + 0.0016 PI pool + 0.0002 PS-LD pool + 0.0004 SM pool + 0.44 TAG-LD pool => lipid droplet in the cytosol. HMR_0031, encoded by PLIN3 or PLIN2 or BSCL2 or FITM2.
- lipid droplet => 0.19 1,2-diacylglycerol-LD-TAG pool + 0.0014 1-acyl-PE pool + 0.0024 1-radyl-2-acyl-sn-glycero-3-phosphocholine + 0.0006 2-lysolecithin pool + 0.005 cholesterol + 0.34 cholesterol-ester pool + 0.005 fatty acid-LD-TG1 pool + 0.0008 O-1-alk-1-enyl-2-acyl-sn-glycero-3-phosphoethanolamine + 0.0092 PC-LD pool + 0.0034 PE-LD pool + 0.0016 PI pool + 0.0002 PS-LD pool + 0.0004 SM pool + 0.44 TAG-LD pool in the cytosol. HMR_0032, encoded by PRKACA or PRKACB or PPP1CA or PPP1CC or PPP1CB.
- HDL => 20 cholesterol + 160 cholesterol-ester pool + HDL remnant in the extracellular. HMR_0013 (EC 3.1.1.34), encoded by LPL.
- LDL => 680 cholesterol + 1515 cholesterol-ester pool + LDL remnant in the extracellular. HMR_0014 (EC 3.1.1.34), encoded by LPL.
- 0.0001 (10Z)-heptadecenoyl-CoA + 0.0001 (11Z)-docosenoyl-CoA + 0.0001 (11Z)-eicosenoyl-CoA + 0.0001 (11Z,14Z)-eicosadienoyl-CoA + 0.0001 (11Z,14Z,17Z)-eicosatrienoyl-CoA + 0.0001 (13Z)-docosenoyl-CoA + 0.0001 (13Z)-eicosenoyl-CoA + 0.0001 (13Z)-octadecenoyl-CoA + 0.0001 (13Z,16Z)-docosadienoyl-CoA + 0.0001 (15Z)-tetracosenoyl-CoA + 0.0008 (4Z,7Z,10Z,13Z,16Z)-docosapentaenoyl-CoA + 0.0268 (4Z,7Z,10Z,13Z,16Z,19Z)-docosahexaenoyl-CoA + 0.0001 (5Z,8Z,11Z)-eicosatrienoyl-CoA + 0.0068 (5Z,8Z,11Z,14Z,17Z)-eicosapentaenoyl-CoA + 0.0001 (6Z,9Z)-octadecadienoyl-CoA + 0.0024 (6Z,9Z,12Z,15Z)-octadecatetraenoyl-CoA + 0.0001 (6Z,9Z,12Z,15Z,18Z)-tetracosapentaenoyl-CoA + 0.0001 (6Z,9Z,12Z,15Z,18Z,21Z)-tetracosahexaenoyl-CoA + 0.0001 (7Z)-octadecenoyl-CoA + 0.0001 (7Z)-tetradecenoyl-CoA + 0.0008 (7Z,10Z,13Z,16Z)-docosatetraenoyl-CoA + 0.0053 (7Z,10Z,13Z,16Z,19Z)-docosapentaenoyl-CoA + 0.0001 (8Z,11Z)-eicosadienoyl-CoA + 0.0001 (8Z,11Z,14Z,17Z)-eicosatetraenoyl-CoA + 0.0001 (9E)-octadecenoyl-CoA + 0.0001 (9E)-tetradecenoyl-CoA + 0.0001 (9Z,12Z,15Z,18Z)-tetracosatetraenoyl-CoA + 0.0001 (9Z,12Z,15Z,18Z,21Z)-tetracosapentaenoyl-CoA + 0.0001 10,13,16,19-docosatetraenoyl-CoA + 0.0001 10,13,16-docosatrienoyl-CoA + 0.0001 12,15,18,21-tetracosatetraenoyl-CoA + 0.0001 13,16,19-docosatrienoyl-CoA + 0.0001 5-tetradecenoyl-CoA + 0.0288 7-hexadecenoyl-CoA + 0.0001 9-eicosenoyl-CoA + 0.0001 9-heptadecenoyl-CoA + 0.0544 arachidonyl-CoA + 0.0241 cis-vaccenoyl-CoA + 0.0091 dihomo-gamma-linolenoyl-CoA + 0.0001 docosanoyl-CoA + 0.0001 eicosanoyl-CoA + 0.0048 gamma-linolenoyl-CoA + 0.0001 heneicosanoyl-CoA + 0.0001 heptadecanoyl-CoA + 0.0001 hexacosanoyl-CoA + 0.0001 hexacosenoyl-CoA + 0.0001 lauroyl-CoA + 0.0031 linolenoyl-CoA + 0.16 linoleoyl-CoA + 0.0174 myristoyl-CoA + 0.0001 nonadecanoyl-CoA + 0.2632 oleoyl-CoA + 0.0001 palmitoleoyl-CoA + 0.27 palmitoyl-CoA + 0.0001 pentadecanoyl-CoA + 0.118 stearoyl-CoA + 0.0001 tetracosanoyl-CoA + 0.0001 tricosanoyl-CoA + 0.0001 tridecanoyl-CoA => acyl-CoA-CL pool in the cytosol. HMR_0545, no gene assigned. PMID 1550861.
- 0.0001 (10Z)-heptadecenoyl-CoA + 0.0001 (11Z)-docosenoyl-CoA + 0.0001 (11Z)-eicosenoyl-CoA + 0.0001 (11Z,14Z)-eicosadienoyl-CoA + 0.0001 (11Z,14Z,17Z)-eicosatrienoyl-CoA + 0.0001 (13Z)-docosenoyl-CoA + 0.0001 (13Z)-eicosenoyl-CoA + 0.0001 (13Z)-octadecenoyl-CoA + 0.0001 (13Z,16Z)-docosadienoyl-CoA + 0.0001 (15Z)-tetracosenoyl-CoA + 0.0016 (4Z,7Z,10Z,13Z,16Z)-docosapentaenoyl-CoA + 0.0081 (4Z,7Z,10Z,13Z,16Z,19Z)-docosahexaenoyl-CoA + 0.0001 (5Z,8Z,11Z)-eicosatrienoyl-CoA + 0.0003 (5Z,8Z,11Z,14Z,17Z)-eicosapentaenoyl-CoA + 0.0001 (6Z,9Z)-octadecadienoyl-CoA + 0.0025 (6Z,9Z,12Z,15Z)-octadecatetraenoyl-CoA + 0.0001 (6Z,9Z,12Z,15Z,18Z)-tetracosapentaenoyl-CoA + 0.0001 (6Z,9Z,12Z,15Z,18Z,21Z)-tetracosahexaenoyl-CoA + 0.0001 (7Z)-octadecenoyl-CoA + 0.0001 (7Z)-tetradecenoyl-CoA + 0.0032 (7Z,10Z,13Z,16Z)-docosatetraenoyl-CoA + 0.0018 (7Z,10Z,13Z,16Z,19Z)-docosapentaenoyl-CoA + 0.0001 (8Z,11Z)-eicosadienoyl-CoA + 0.0001 (8Z,11Z,14Z,17Z)-eicosatetraenoyl-CoA + 0.0001 (9E)-octadecenoyl-CoA + 0.0001 (9E)-tetradecenoyl-CoA + 0.0001 (9Z,12Z,15Z,18Z)-tetracosatetraenoyl-CoA + 0.0001 (9Z,12Z,15Z,18Z,21Z)-tetracosapentaenoyl-CoA + 0.0001 10,13,16,19-docosatetraenoyl-CoA + 0.0001 10,13,16-docosatrienoyl-CoA + 0.0001 12,15,18,21-tetracosatetraenoyl-CoA + 0.0001 13,16,19-docosatrienoyl-CoA + 0.0001 5-tetradecenoyl-CoA + 0.0229 7-hexadecenoyl-CoA + 0.0001 9-eicosenoyl-CoA + 0.0001 9-heptadecenoyl-CoA + 0.0521 arachidonyl-CoA + 0.0217 cis-vaccenoyl-CoA + 0.0023 dihomo-gamma-linolenoyl-CoA + 0.0001 docosanoyl-CoA + 0.0001 eicosanoyl-CoA + 0.003 gamma-linolenoyl-CoA + 0.0001 heneicosanoyl-CoA + 0.0001 heptadecanoyl-CoA + 0.0001 hexacosanoyl-CoA + 0.0001 hexacosenoyl-CoA + 0.0001 lauroyl-CoA + 0.0119 linolenoyl-CoA + 0.281 linoleoyl-CoA + 0.0024 myristoyl-CoA + 0.0001 nonadecanoyl-CoA + 0.4226 oleoyl-CoA + 0.0001 palmitoleoyl-CoA + 0.12 palmitoyl-CoA + 0.0001 pentadecanoyl-CoA + 0.0384 stearoyl-CoA + 0.0001 tetracosanoyl-CoA + 0.0001 tricosanoyl-CoA + 0.0001 tridecanoyl-CoA => acyl-CoA-LD-TG2 pool in the cytosol. HMR_0546, no gene assigned. PMID 16137923.
- 0.0001 (10Z)-heptadecenoyl-CoA + 0.0001 (11Z)-docosenoyl-CoA + 0.0001 (11Z)-eicosenoyl-CoA + 0.0001 (11Z,14Z)-eicosadienoyl-CoA + 0.0001 (11Z,14Z,17Z)-eicosatrienoyl-CoA + 0.0001 (13Z)-docosenoyl-CoA + 0.0001 (13Z)-eicosenoyl-CoA + 0.0001 (13Z)-octadecenoyl-CoA + 0.0001 (13Z,16Z)-docosadienoyl-CoA + 0.0001 (15Z)-tetracosenoyl-CoA + 0.0011 (4Z,7Z,10Z,13Z,16Z)-docosapentaenoyl-CoA + 0.0221 (4Z,7Z,10Z,13Z,16Z,19Z)-docosahexaenoyl-CoA + 0.0001 (5Z,8Z,11Z)-eicosatrienoyl-CoA + 0.0035 (5Z,8Z,11Z,14Z,17Z)-eicosapentaenoyl-CoA + 0.0001 (6Z,9Z)-octadecadienoyl-CoA + 0.0026 (6Z,9Z,12Z,15Z)-octadecatetraenoyl-CoA + 0.0001 (6Z,9Z,12Z,15Z,18Z)-tetracosapentaenoyl-CoA + 0.0001 (6Z,9Z,12Z,15Z,18Z,21Z)-tetracosahexaenoyl-CoA + 0.0001 (7Z)-octadecenoyl-CoA + 0.0001 (7Z)-tetradecenoyl-CoA + 0.0022 (7Z,10Z,13Z,16Z)-docosatetraenoyl-CoA + 0.0038 (7Z,10Z,13Z,16Z,19Z)-docosapentaenoyl-CoA + 0.0001 (8Z,11Z)-eicosadienoyl-CoA + 0.0001 (8Z,11Z,14Z,17Z)-eicosatetraenoyl-CoA + 0.0001 (9E)-octadecenoyl-CoA + 0.0001 (9E)-tetradecenoyl-CoA + 0.0001 (9Z,12Z,15Z,18Z)-tetracosatetraenoyl-CoA + 0.0001 (9Z,12Z,15Z,18Z,21Z)-tetracosapentaenoyl-CoA + 0.0001 10,13,16,19-docosatetraenoyl-CoA + 0.0001 10,13,16-docosatrienoyl-CoA + 0.0001 12,15,18,21-tetracosatetraenoyl-CoA + 0.0001 13,16,19-docosatrienoyl-CoA + 0.0001 5-tetradecenoyl-CoA + 0.014 7-hexadecenoyl-CoA + 0.0001 9-eicosenoyl-CoA + 0.0001 9-heptadecenoyl-CoA + 0.0264 arachidonyl-CoA + 0.0194 cis-vaccenoyl-CoA + 0.0141 dihomo-gamma-linolenoyl-CoA + 0.0001 docosanoyl-CoA + 0.0001 eicosanoyl-CoA + 0.0081 gamma-linolenoyl-CoA + 0.0001 heneicosanoyl-CoA + 0.0001 heptadecanoyl-CoA + 0.0001 hexacosanoyl-CoA + 0.0001 hexacosenoyl-CoA + 0.0001 lauroyl-CoA + 0.0023 linolenoyl-CoA + 0.278 linoleoyl-CoA + 0.003 myristoyl-CoA + 0.0001 nonadecanoyl-CoA + 0.4519 oleoyl-CoA + 0.0001 palmitoleoyl-CoA + 0.0849 palmitoyl-CoA + 0.0001 pentadecanoyl-CoA + 0.0584 stearoyl-CoA + 0.0001 tetracosanoyl-CoA + 0.0001 tricosanoyl-CoA + 0.0001 tridecanoyl-CoA => acyl-CoA-LD-TG3 pool in the cytosol. HMR_0547, no gene assigned. PMID 16137924.
- 0.0005 (10Z)-heptadecenoyl-CoA + 0.0005 (11Z)-docosenoyl-CoA + 0.0005 (11Z)-eicosenoyl-CoA + 0.0005 (11Z,14Z)-eicosadienoyl-CoA + 0.0005 (11Z,14Z,17Z)-eicosatrienoyl-CoA + 0.0005 (13Z)-docosenoyl-CoA + 0.0005 (13Z)-eicosenoyl-CoA + 0.0005 (13Z)-octadecenoyl-CoA + 0.0005 (13Z,16Z)-docosadienoyl-CoA + 0.0005 (15Z)-tetracosenoyl-CoA + 0.0039 (4Z,7Z,10Z,13Z,16Z)-docosapentaenoyl-CoA + 0.0252 (4Z,7Z,10Z,13Z,16Z,19Z)-docosahexaenoyl-CoA + 0.0005 (5Z,8Z,11Z)-eicosatrienoyl-CoA + 0.0109 (5Z,8Z,11Z,14Z,17Z)-eicosapentaenoyl-CoA + 0.0005 (6Z,9Z)-octadecadienoyl-CoA + 0.0026 (6Z,9Z,12Z,15Z)-octadecatetraenoyl-CoA + 0.0005 (6Z,9Z,12Z,15Z,18Z)-tetracosapentaenoyl-CoA + 0.0005 (6Z,9Z,12Z,15Z,18Z,21Z)-tetracosahexaenoyl-CoA + 0.0005 (7Z)-octadecenoyl-CoA + 0.0005 (7Z)-tetradecenoyl-CoA + 0.0011 (7Z,10Z,13Z,16Z)-docosatetraenoyl-CoA + 0.0056 (7Z,10Z,13Z,16Z,19Z)-docosapentaenoyl-CoA + 0.0005 (8Z,11Z)-eicosadienoyl-CoA + 0.0178 (8Z,11Z,14Z,17Z)-eicosatetraenoyl-CoA + 0.0005 (9E)-octadecenoyl-CoA + 0.0005 (9E)-tetradecenoyl-CoA + 0.0005 (9Z,12Z,15Z,18Z)-tetracosatetraenoyl-CoA + 0.0005 (9Z,12Z,15Z,18Z,21Z)-tetracosapentaenoyl-CoA + 0.0005 10,13,16,19-docosatetraenoyl-CoA + 0.0005 10,13,16-docosatrienoyl-CoA + 0.0005 12,15,18,21-tetracosatetraenoyl-CoA + 0.0005 13,16,19-docosatrienoyl-CoA + 0.0005 5-tetradecenoyl-CoA + 0.0105 7-hexadecenoyl-CoA + 0.0005 9-eicosenoyl-CoA + 0.0005 9-heptadecenoyl-CoA + 0.0709 arachidonyl-CoA + 0.0271 cis-vaccenoyl-CoA + 0.0228 dihomo-gamma-linolenoyl-CoA + 0.0005 docosanoyl-CoA + 0.0005 eicosanoyl-CoA + 0.0036 gamma-linolenoyl-CoA + 0.0005 heneicosanoyl-CoA + 0.0005 heptadecanoyl-CoA + 0.0005 hexacosanoyl-CoA + 0.0005 hexacosenoyl-CoA + 0.0005 lauroyl-CoA + 0.0047 linolenoyl-CoA + 0.2479 linoleoyl-CoA + 0.0054 myristoyl-CoA + 0.0005 nonadecanoyl-CoA + 0.1143 oleoyl-CoA + 0.0005 palmitoleoyl-CoA + 0.2781 palmitoyl-CoA + 0.0005 pentadecanoyl-CoA + 0.1271 stearoyl-CoA + 0.0005 tetracosanoyl-CoA + 0.0005 tricosanoyl-CoA + 0.0005 tridecanoyl-CoA => acyl-CoA-LD-PC pool in the cytosol. HMR_0548, no gene assigned. PMID 16137925.
- 0.0005 (10Z)-heptadecenoyl-CoA + 0.0005 (11Z)-docosenoyl-CoA + 0.0005 (11Z)-eicosenoyl-CoA + 0.0005 (11Z,14Z)-eicosadienoyl-CoA + 0.0005 (11Z,14Z,17Z)-eicosatrienoyl-CoA + 0.0005 (13Z)-docosenoyl-CoA + 0.0005 (13Z)-eicosenoyl-CoA + 0.0005 (13Z)-octadecenoyl-CoA + 0.0005 (13Z,16Z)-docosadienoyl-CoA + 0.0005 (15Z)-tetracosenoyl-CoA + 0.0052 (4Z,7Z,10Z,13Z,16Z)-docosapentaenoyl-CoA + 0.0459 (4Z,7Z,10Z,13Z,16Z,19Z)-docosahexaenoyl-CoA + 0.0005 (5Z,8Z,11Z)-eicosatrienoyl-CoA + 0.0221 (5Z,8Z,11Z,14Z,17Z)-eicosapentaenoyl-CoA + 0.0005 (6Z,9Z)-octadecadienoyl-CoA + 0.0025 (6Z,9Z,12Z,15Z)-octadecatetraenoyl-CoA + 0.0005 (6Z,9Z,12Z,15Z,18Z)-tetracosapentaenoyl-CoA + 0.0005 (6Z,9Z,12Z,15Z,18Z,21Z)-tetracosahexaenoyl-CoA + 0.0005 (7Z)-octadecenoyl-CoA + 0.0005 (7Z)-tetradecenoyl-CoA + 0.0007 (7Z,10Z,13Z,16Z)-docosatetraenoyl-CoA + 0.0067 (7Z,10Z,13Z,16Z,19Z)-docosapentaenoyl-CoA + 0.0005 (8Z,11Z)-eicosadienoyl-CoA + 0.0163 (8Z,11Z,14Z,17Z)-eicosatetraenoyl-CoA + 0.0005 (9E)-octadecenoyl-CoA + 0.0005 (9E)-tetradecenoyl-CoA + 0.0005 (9Z,12Z,15Z,18Z)-tetracosatetraenoyl-CoA + 0.0005 (9Z,12Z,15Z,18Z,21Z)-tetracosapentaenoyl-CoA + 0.0005 10,13,16,19-docosatetraenoyl-CoA + 0.0005 10,13,16-docosatrienoyl-CoA + 0.0005 12,15,18,21-tetracosatetraenoyl-CoA + 0.0005 13,16,19-docosatrienoyl-CoA + 0.0005 5-tetradecenoyl-CoA + 0.0327 7-hexadecenoyl-CoA + 0.0005 9-eicosenoyl-CoA + 0.0005 9-heptadecenoyl-CoA + 0.2125 arachidonyl-CoA + 0.0285 cis-vaccenoyl-CoA + 0.0411 dihomo-gamma-linolenoyl-CoA + 0.0005 docosanoyl-CoA + 0.0005 eicosanoyl-CoA + 0.0011 gamma-linolenoyl-CoA + 0.0005 heneicosanoyl-CoA + 0.0005 heptadecanoyl-CoA + 0.0005 hexacosanoyl-CoA + 0.0005 hexacosenoyl-CoA + 0.0005 lauroyl-CoA + 0.0166 linolenoyl-CoA + 0.1312 linoleoyl-CoA + 0.0319 myristoyl-CoA + 0.0005 nonadecanoyl-CoA + 0.0619 oleoyl-CoA + 0.0005 palmitoleoyl-CoA + 0.1243 palmitoyl-CoA + 0.0005 pentadecanoyl-CoA + 0.1983 stearoyl-CoA + 0.0005 tetracosanoyl-CoA + 0.0005 tricosanoyl-CoA + 0.0005 tridecanoyl-CoA => acyl-CoA-LD-PE pool in the cytosol. HMR_0549, no gene assigned. PMID 16137926.
- 0.0005 (10Z)-heptadecenoyl-CoA + 0.0005 (11Z)-docosenoyl-CoA + 0.0005 (11Z)-eicosenoyl-CoA + 0.0005 (11Z,14Z)-eicosadienoyl-CoA + 0.0005 (11Z,14Z,17Z)-eicosatrienoyl-CoA + 0.0005 (13Z)-docosenoyl-CoA + 0.0005 (13Z)-eicosenoyl-CoA + 0.0005 (13Z)-octadecenoyl-CoA + 0.0005 (13Z,16Z)-docosadienoyl-CoA + 0.0005 (15Z)-tetracosenoyl-CoA + 0.0055 (4Z,7Z,10Z,13Z,16Z)-docosapentaenoyl-CoA + 0.0931 (4Z,7Z,10Z,13Z,16Z,19Z)-docosahexaenoyl-CoA + 0.0005 (5Z,8Z,11Z)-eicosatrienoyl-CoA + 0.0286 (5Z,8Z,11Z,14Z,17Z)-eicosapentaenoyl-CoA + 0.0005 (6Z,9Z)-octadecadienoyl-CoA + 0.0025 (6Z,9Z,12Z,15Z)-octadecatetraenoyl-CoA + 0.0005 (6Z,9Z,12Z,15Z,18Z)-tetracosapentaenoyl-CoA + 0.0005 (6Z,9Z,12Z,15Z,18Z,21Z)-tetracosahexaenoyl-CoA + 0.0005 (7Z)-octadecenoyl-CoA + 0.0005 (7Z)-tetradecenoyl-CoA + 0.0043 (7Z,10Z,13Z,16Z)-docosatetraenoyl-CoA + 0.0329 (7Z,10Z,13Z,16Z,19Z)-docosapentaenoyl-CoA + 0.0005 (8Z,11Z)-eicosadienoyl-CoA + 0.0174 (8Z,11Z,14Z,17Z)-eicosatetraenoyl-CoA + 0.0005 (9E)-octadecenoyl-CoA + 0.0005 (9E)-tetradecenoyl-CoA + 0.0005 (9Z,12Z,15Z,18Z)-tetracosatetraenoyl-CoA + 0.0005 (9Z,12Z,15Z,18Z,21Z)-tetracosapentaenoyl-CoA + 0.0005 10,13,16,19-docosatetraenoyl-CoA + 0.0005 10,13,16-docosatrienoyl-CoA + 0.0005 12,15,18,21-tetracosatetraenoyl-CoA + 0.0005 13,16,19-docosatrienoyl-CoA + 0.0005 5-tetradecenoyl-CoA + 0.0058 7-hexadecenoyl-CoA + 0.0005 9-eicosenoyl-CoA + 0.0005 9-heptadecenoyl-CoA + 0.2005 arachidonyl-CoA + 0.0131 cis-vaccenoyl-CoA + 0.0089 dihomo-gamma-linolenoyl-CoA + 0.0005 docosanoyl-CoA + 0.0005 eicosanoyl-CoA + 0.0011 gamma-linolenoyl-CoA + 0.0005 heneicosanoyl-CoA + 0.0005 heptadecanoyl-CoA + 0.0005 hexacosanoyl-CoA + 0.0005 hexacosenoyl-CoA + 0.0005 lauroyl-CoA + 0.0035 linolenoyl-CoA + 0.0177 linoleoyl-CoA + 0.0055 myristoyl-CoA + 0.0005 nonadecanoyl-CoA + 0.0323 oleoyl-CoA + 0.0005 palmitoleoyl-CoA + 0.0337 palmitoyl-CoA + 0.0005 pentadecanoyl-CoA + 0.4731 stearoyl-CoA + 0.0005 tetracosanoyl-CoA + 0.0005 tricosanoyl-CoA + 0.0005 tridecanoyl-CoA => acyl-CoA-LD-PS pool in the cytosol. HMR_0550, no gene assigned. PMID 16137927.
- 0.0005 (10Z)-heptadecenoyl-CoA + 0.0005 (11Z)-docosenoyl-CoA + 0.0005 (11Z)-eicosenoyl-CoA + 0.0005 (11Z,14Z)-eicosadienoyl-CoA + 0.0005 (11Z,14Z,17Z)-eicosatrienoyl-CoA + 0.0005 (13Z)-docosenoyl-CoA + 0.0005 (13Z)-eicosenoyl-CoA + 0.0005 (13Z)-octadecenoyl-CoA + 0.0005 (13Z,16Z)-docosadienoyl-CoA + 0.0005 (15Z)-tetracosenoyl-CoA + 0.0124 (4Z,7Z,10Z,13Z,16Z)-docosapentaenoyl-CoA + 0.0269 (4Z,7Z,10Z,13Z,16Z,19Z)-docosahexaenoyl-CoA + 0.0005 (5Z,8Z,11Z)-eicosatrienoyl-CoA + 0.0043 (5Z,8Z,11Z,14Z,17Z)-eicosapentaenoyl-CoA + 0.0005 (6Z,9Z)-octadecadienoyl-CoA + 0.0027 (6Z,9Z,12Z,15Z)-octadecatetraenoyl-CoA + 0.0005 (6Z,9Z,12Z,15Z,18Z)-tetracosapentaenoyl-CoA + 0.0005 (6Z,9Z,12Z,15Z,18Z,21Z)-tetracosahexaenoyl-CoA + 0.0005 (7Z)-octadecenoyl-CoA + 0.0005 (7Z)-tetradecenoyl-CoA + 0.0031 (7Z,10Z,13Z,16Z)-docosatetraenoyl-CoA + 0.0101 (7Z,10Z,13Z,16Z,19Z)-docosapentaenoyl-CoA + 0.0005 (8Z,11Z)-eicosadienoyl-CoA + 0.0179 (8Z,11Z,14Z,17Z)-eicosatetraenoyl-CoA + 0.0005 (9E)-octadecenoyl-CoA + 0.0005 (9E)-tetradecenoyl-CoA + 0.0005 (9Z,12Z,15Z,18Z)-tetracosatetraenoyl-CoA + 0.0005 (9Z,12Z,15Z,18Z,21Z)-tetracosapentaenoyl-CoA + 0.0005 10,13,16,19-docosatetraenoyl-CoA + 0.0005 10,13,16-docosatrienoyl-CoA + 0.0005 12,15,18,21-tetracosatetraenoyl-CoA + 0.0005 13,16,19-docosatrienoyl-CoA + 0.0005 5-tetradecenoyl-CoA + 0.0053 7-hexadecenoyl-CoA + 0.0005 9-eicosenoyl-CoA + 0.0005 9-heptadecenoyl-CoA + 0.2118 arachidonyl-CoA + 0.0266 cis-vaccenoyl-CoA + 0.0228 dihomo-gamma-linolenoyl-CoA + 0.0005 docosanoyl-CoA + 0.0005 eicosanoyl-CoA + 0.0012 gamma-linolenoyl-CoA + 0.0005 heneicosanoyl-CoA + 0.0005 heptadecanoyl-CoA + 0.0005 hexacosanoyl-CoA + 0.0005 hexacosenoyl-CoA + 0.0005 lauroyl-CoA + 0.0019 linolenoyl-CoA + 0.0678 linoleoyl-CoA + 0.0056 myristoyl-CoA + 0.0005 nonadecanoyl-CoA + 0.136 oleoyl-CoA + 0.0005 palmitoleoyl-CoA + 0.0678 palmitoyl-CoA + 0.0005 pentadecanoyl-CoA + 0.3553 stearoyl-CoA + 0.0005 tetracosanoyl-CoA + 0.0005 tricosanoyl-CoA + 0.0005 tridecanoyl-CoA => acyl-CoA-LD-PI pool in the cytosol. HMR_0551, no gene assigned. PMID 16137928.
- 0.0001 (10Z)-heptadecenoyl-CoA + 0.0001 (11Z)-docosenoyl-CoA + 0.0001 (11Z)-eicosenoyl-CoA + 0.0001 (11Z,14Z)-eicosadienoyl-CoA + 0.0001 (11Z,14Z,17Z)-eicosatrienoyl-CoA + 0.0001 (13Z)-docosenoyl-CoA + 0.0001 (13Z)-eicosenoyl-CoA + 0.0001 (13Z)-octadecenoyl-CoA + 0.0001 (13Z,16Z)-docosadienoyl-CoA + 0.0001 (15Z)-tetracosenoyl-CoA + 0.0016 (4Z,7Z,10Z,13Z,16Z)-docosapentaenoyl-CoA + 0.0081 (4Z,7Z,10Z,13Z,16Z,19Z)-docosahexaenoyl-CoA + 0.0001 (5Z,8Z,11Z)-eicosatrienoyl-CoA + 0.0003 (5Z,8Z,11Z,14Z,17Z)-eicosapentaenoyl-CoA + 0.0001 (6Z,9Z)-octadecadienoyl-CoA + 0.0025 (6Z,9Z,12Z,15Z)-octadecatetraenoyl-CoA + 0.0001 (6Z,9Z,12Z,15Z,18Z)-tetracosapentaenoyl-CoA + 0.0001 (6Z,9Z,12Z,15Z,18Z,21Z)-tetracosahexaenoyl-CoA + 0.0001 (7Z)-octadecenoyl-CoA + 0.0001 (7Z)-tetradecenoyl-CoA + 0.0032 (7Z,10Z,13Z,16Z)-docosatetraenoyl-CoA + 0.0018 (7Z,10Z,13Z,16Z,19Z)-docosapentaenoyl-CoA + 0.0001 (8Z,11Z)-eicosadienoyl-CoA + 0.0001 (8Z,11Z,14Z,17Z)-eicosatetraenoyl-CoA + 0.0001 (9E)-octadecenoyl-CoA + 0.0001 (9E)-tetradecenoyl-CoA + 0.0001 (9Z,12Z,15Z,18Z)-tetracosatetraenoyl-CoA + 0.0001 (9Z,12Z,15Z,18Z,21Z)-tetracosapentaenoyl-CoA + 0.0001 10,13,16,19-docosatetraenoyl-CoA + 0.0001 10,13,16-docosatrienoyl-CoA + 0.0001 12,15,18,21-tetracosatetraenoyl-CoA + 0.0001 13,16,19-docosatrienoyl-CoA + 0.0001 5-tetradecenoyl-CoA + 0.0229 7-hexadecenoyl-CoA + 0.0001 9-eicosenoyl-CoA + 0.0001 9-heptadecenoyl-CoA + 0.0521 arachidonyl-CoA + 0.0217 cis-vaccenoyl-CoA + 0.0023 dihomo-gamma-linolenoyl-CoA + 0.0001 docosanoyl-CoA + 0.0001 eicosanoyl-CoA + 0.003 gamma-linolenoyl-CoA + 0.0001 heneicosanoyl-CoA + 0.0001 heptadecanoyl-CoA + 0.0001 hexacosanoyl-CoA + 0.0001 hexacosenoyl-CoA + 0.0001 lauroyl-CoA + 0.0119 linolenoyl-CoA + 0.281 linoleoyl-CoA + 0.0024 myristoyl-CoA + 0.0001 nonadecanoyl-CoA + 0.4226 oleoyl-CoA + 0.0001 palmitoleoyl-CoA + 0.12 palmitoyl-CoA + 0.0001 pentadecanoyl-CoA + 0.0384 stearoyl-CoA + 0.0001 tetracosanoyl-CoA + 0.0001 tricosanoyl-CoA + 0.0001 tridecanoyl-CoA => acyl-CoA-bile-PC pool in the cytosol. HMR_0553, no gene assigned. PMID 3111757.
- 0.0005 1-acylglycerol-3P-10,13,16,19-doco + 0.0005 1-acylglycerol-3P-10,13,16-docosa + 0.0005 1-acylglycerol-3P-10-heptade + 0.0005 1-acylglycerol-3P-11,14,17-eico + 0.0005 1-acylglycerol-3P-11,14-eicosa + 0.0005 1-acylglycerol-3P-11-docose + 0.0005 1-acylglycerol-3P-11-eico + 0.0005 1-acylglycerol-3P-12,15,18,21-tetra + 0.0005 1-acylglycerol-3P-13,16,19-doco + 0.0005 1-acylglycerol-3P-13,16-docosa + 0.0005 1-acylglycerol-3P-13-docose + 0.0005 1-acylglycerol-3P-13-eicose + 0.0005 1-acylglycerol-3P-13-octade + 0.0005 1-acylglycerol-3P-15-tetra + 0.0269 1-acylglycerol-3P-4,7,10,13,16,19-doco + 0.0124 1-acylglycerol-3P-4,7,10,13,16-docosa + 0.0043 1-acylglycerol-3P-5,8,11,14,17-eico + 0.0005 1-acylglycerol-3P-5,8,11-eico + 0.0005 1-acylglycerol-3P-5-tetrade + 0.0005 1-acylglycerol-3P-6,9,12,15,18,21-tetra + 0.0005 1-acylglycerol-3P-6,9,12,15,18-tetraco + 0.0027 1-acylglycerol-3P-6,9,12,15-octa + 0.0005 1-acylglycerol-3P-6,9-octa + 0.0101 1-acylglycerol-3P-7,10,13,16,19-docosa + 0.0031 1-acylglycerol-3P-7,10,13,16-docosa + 0.0053 1-acylglycerol-3P-7-hexade + 0.0005 1-acylglycerol-3P-7-octade + 0.0005 1-acylglycerol-3P-7-tetrade + 0.0179 1-acylglycerol-3P-8,11,14,17-eico + 0.0005 1-acylglycerol-3P-8,11-eico + 0.0005 1-acylglycerol-3P-9,12,15,18,21-tetra + 0.0005 1-acylglycerol-3P-9,12,15,18-tetraco + 0.0005 1-acylglycerol-3P-9-eicose + 0.0005 1-acylglycerol-3P-9-heptade + 0.0005 1-acylglycerol-3P-9-octade + 0.0005 1-acylglycerol-3P-9-tetrade + 0.2118 1-acylglycerol-3P-arach + 0.0266 1-acylglycerol-3P-cis-vac + 0.0228 1-acylglycerol-3P-dihomo-gamma + 0.0005 1-acylglycerol-3P-docosa + 0.0005 1-acylglycerol-3P-eico + 0.0012 1-acylglycerol-3P-gamma-lin + 0.0005 1-acylglycerol-3P-heneico + 0.0005 1-acylglycerol-3P-heptade + 0.0005 1-acylglycerol-3P-hexacosa + 0.0005 1-acylglycerol-3P-hexecose + 0.0005 1-acylglycerol-3P-laur + 0.0678 1-acylglycerol-3P-lin + 0.0019 1-acylglycerol-3P-linolen + 0.0056 1-acylglycerol-3P-myrist + 0.0005 1-acylglycerol-3P-nanode + 0.136 1-acylglycerol-3P-ol + 0.0678 1-acylglycerol-3P-palm + 0.0005 1-acylglycerol-3P-palmn + 0.0005 1-acylglycerol-3P-pentade + 0.3553 1-acylglycerol-3P-stea + 0.0005 1-acylglycerol-3P-tetraco + 0.0005 1-acylglycerol-3P-trico + 0.0005 1-acylglycerol-3P-tridec => 1-acylglycerol-3P-LD-PI pool in the cytosol. HMR_0559, no gene assigned. PMID 16137927.
- 0.002 1-acylglycerol-3P-10,13,16,19-doco + 0.002 1-acylglycerol-3P-10,13,16-docosa + 0.002 1-acylglycerol-3P-10-heptade + 0.002 1-acylglycerol-3P-11,14,17-eico + 0.002 1-acylglycerol-3P-11,14-eicosa + 0.002 1-acylglycerol-3P-11-docose + 0.002 1-acylglycerol-3P-11-eico + 0.002 1-acylglycerol-3P-12,15,18,21-tetra + 0.002 1-acylglycerol-3P-13,16,19-doco + 0.002 1-acylglycerol-3P-13,16-docosa + 0.002 1-acylglycerol-3P-13-docose + 0.002 1-acylglycerol-3P-13-eicose + 0.002 1-acylglycerol-3P-13-octade + 0.002 1-acylglycerol-3P-15-tetra + 0.003 1-acylglycerol-3P-4,7,10,13,16,19-doco + 0.002 1-acylglycerol-3P-4,7,10,13,16-docosa + 0.0068 1-acylglycerol-3P-5,8,11,14,17-eico + 0.002 1-acylglycerol-3P-5,8,11-eico + 0.002 1-acylglycerol-3P-5-tetrade + 0.002 1-acylglycerol-3P-6,9,12,15,18,21-tetra + 0.002 1-acylglycerol-3P-6,9,12,15,18-tetraco + 0.002 1-acylglycerol-3P-6,9,12,15-octa + 0.002 1-acylglycerol-3P-6,9-octa + 0.002 1-acylglycerol-3P-7,10,13,16,19-docosa + 0.002 1-acylglycerol-3P-7,10,13,16-docosa + 0.0358 1-acylglycerol-3P-7-hexade + 0.002 1-acylglycerol-3P-7-octade + 0.002 1-acylglycerol-3P-7-tetrade + 0.002 1-acylglycerol-3P-8,11,14,17-eico + 0.002 1-acylglycerol-3P-8,11-eico + 0.002 1-acylglycerol-3P-9,12,15,18,21-tetra + 0.002 1-acylglycerol-3P-9,12,15,18-tetraco + 0.002 1-acylglycerol-3P-9-eicose + 0.002 1-acylglycerol-3P-9-heptade + 0.002 1-acylglycerol-3P-9-octade + 0.002 1-acylglycerol-3P-9-tetrade + 0.0136 1-acylglycerol-3P-arach + 0.0453 1-acylglycerol-3P-cis-vac + 0.002 1-acylglycerol-3P-dihomo-gamma + 0.002 1-acylglycerol-3P-docosa + 0.002 1-acylglycerol-3P-eico + 0.002 1-acylglycerol-3P-gamma-lin + 0.002 1-acylglycerol-3P-heneico + 0.002 1-acylglycerol-3P-heptade + 0.002 1-acylglycerol-3P-hexacosa + 0.002 1-acylglycerol-3P-hexecose + 0.002 1-acylglycerol-3P-laur + 0.025 1-acylglycerol-3P-lin + 0.0075 1-acylglycerol-3P-linolen + 0.011 1-acylglycerol-3P-myrist + 0.002 1-acylglycerol-3P-nanode + 0.061 1-acylglycerol-3P-ol + 0.557 1-acylglycerol-3P-palm + 0.002 1-acylglycerol-3P-palmn + 0.002 1-acylglycerol-3P-pentade + 0.138 1-acylglycerol-3P-stea + 0.002 1-acylglycerol-3P-tetraco + 0.002 1-acylglycerol-3P-trico + 0.002 1-acylglycerol-3P-tridec => 1-acylglycerol-3P-LD-SM pool in the cytosol. HMR_0560, no gene assigned. PMID 16137928.
- 0.0001 1-acylglycerol-3P-10,13,16,19-doco + 0.0001 1-acylglycerol-3P-10,13,16-docosa + 0.0001 1-acylglycerol-3P-10-heptade + 0.0001 1-acylglycerol-3P-11,14,17-eico + 0.0001 1-acylglycerol-3P-11,14-eicosa + 0.0001 1-acylglycerol-3P-11-docose + 0.0001 1-acylglycerol-3P-11-eico + 0.0001 1-acylglycerol-3P-12,15,18,21-tetra + 0.0001 1-acylglycerol-3P-13,16,19-doco + 0.0001 1-acylglycerol-3P-13,16-docosa + 0.0001 1-acylglycerol-3P-13-docose + 0.0001 1-acylglycerol-3P-13-eicose + 0.0001 1-acylglycerol-3P-13-octade + 0.0001 1-acylglycerol-3P-15-tetra + 0.0081 1-acylglycerol-3P-4,7,10,13,16,19-doco + 0.0016 1-acylglycerol-3P-4,7,10,13,16-docosa + 0.0003 1-acylglycerol-3P-5,8,11,14,17-eico + 0.0001 1-acylglycerol-3P-5,8,11-eico + 0.0001 1-acylglycerol-3P-5-tetrade + 0.0001 1-acylglycerol-3P-6,9,12,15,18,21-tetra + 0.0001 1-acylglycerol-3P-6,9,12,15,18-tetraco + 0.0025 1-acylglycerol-3P-6,9,12,15-octa + 0.0001 1-acylglycerol-3P-6,9-octa + 0.0018 1-acylglycerol-3P-7,10,13,16,19-docosa + 0.0032 1-acylglycerol-3P-7,10,13,16-docosa + 0.0229 1-acylglycerol-3P-7-hexade + 0.0001 1-acylglycerol-3P-7-octade + 0.0001 1-acylglycerol-3P-7-tetrade + 0.0001 1-acylglycerol-3P-8,11,14,17-eico + 0.0001 1-acylglycerol-3P-8,11-eico + 0.0001 1-acylglycerol-3P-9,12,15,18,21-tetra + 0.0001 1-acylglycerol-3P-9,12,15,18-tetraco + 0.0001 1-acylglycerol-3P-9-eicose + 0.0001 1-acylglycerol-3P-9-heptade + 0.0001 1-acylglycerol-3P-9-octade + 0.0001 1-acylglycerol-3P-9-tetrade + 0.0521 1-acylglycerol-3P-arach + 0.0217 1-acylglycerol-3P-cis-vac + 0.0023 1-acylglycerol-3P-dihomo-gamma + 0.0001 1-acylglycerol-3P-docosa + 0.0001 1-acylglycerol-3P-eico + 0.003 1-acylglycerol-3P-gamma-lin + 0.0001 1-acylglycerol-3P-heneico + 0.0001 1-acylglycerol-3P-heptade + 0.0001 1-acylglycerol-3P-hexacosa + 0.0001 1-acylglycerol-3P-hexecose + 0.0001 1-acylglycerol-3P-laur + 0.281 1-acylglycerol-3P-lin + 0.0119 1-acylglycerol-3P-linolen + 0.0024 1-acylglycerol-3P-myrist + 0.0001 1-acylglycerol-3P-nanode + 0.4226 1-acylglycerol-3P-ol + 0.12 1-acylglycerol-3P-palm + 0.0001 1-acylglycerol-3P-palmn + 0.0001 1-acylglycerol-3P-pentade + 0.0384 1-acylglycerol-3P-stea + 0.0001 1-acylglycerol-3P-tetraco + 0.0001 1-acylglycerol-3P-trico + 0.0001 1-acylglycerol-3P-tridec => 1-acylglycerol-3P-bile-PC pool in the cytosol. HMR_0561, no gene assigned. PMID 3111757.
- LDL remnant => 25 2-lysolecithin pool + apoB100 + 110 CDP-diacylglycerol-LD-PI pool + 425 PC-LD pool + 30 PE-LD pool + 160 SM pool in the lysosome. HMR_5238, no gene assigned.
- chylomicron remnant [lysosome] => 2-lysolecithin pool [lysosome] + apoB48 [lysosome] + apoE [lysosome] + 2 cholesterol [lysosome] + 3 cholesterol-ester pool [lysosome] + PC-LD pool [lysosome] + PE-LD pool [lysosome] + PI pool [lysosome] + PS-LD pool [lysosome] + SM pool [cytosol] + 90 TAG-LD pool [lysosome]. HMR_5247, no gene assigned.
- 0.0778 alanine + 0.0531 arginine + 0.0373 asparagine + 0.0547 aspartate + 0.014 cysteine + 0.0778 glutamate + 0.0442 glutamine + 0.0697 glycine + 0.0205 histidine + 0.0502 isoleucine + 0.095 leucine + 0.0716 lysine + 0.023 methionine + 0.0363 phenylalanine + 0.0499 proline + 0.0679 serine + 0.0526 threonine + 0.0096 tryptophan + 0.0274 tyrosine + 0.0674 valine => protein pool in the cytosol. HMR_10016, no gene assigned.
- 0.41 choline + CTP + 0.38 ethanolamine + 0.1 inositol + 0.11 serine + phosphatidate => CMP + PPi + phosphatidyl pool in the cytosol. HMR_10018, no gene assigned.
- 0.004256 (S)-dihydroorotate + 0.001372 2,3-bisphospho-D-glycerate + 0.002171 3-phospho-D-glycerate + 0.002548 3-phosphoserine + 0.000168 acetyl-CoA + 0.003295 ADP + 0.004615 AKG + 0.040409 alanine + 0.000243 AMP + 0.001476 arginine + 0.001245 asparagine + 0.086401 aspartate + 0.027057 ATP + 0.003381 citrate + 0.023369 CoA + 0.005194 CTP + 0.000486 cysteine + 0.000214 dCMP + 0.009415 DHAP + 0.008772 fructose-1,6-bisphosphate + 0.000562 fructose-6-phosphate + 0.002808 fumarate + 0.000816 GAP + 0.000174 GDP + 0.003908 glucose-6-phosphate + 0.36912 glutamate + 0.099753 glutamine + 0.021499 glycine + 0.000104 GMP + 0.017868 GSH + 0.000104 GSSG + 0.00392 GTP + 0.002374 histidine + 0.000185 isocitrate + 0.010185 isoleucine + 0.010185 leucine + 0.00293 lysine + 0.008043 malate + 0.0037 methionine + 0.002907 NAD+ + 0.000434 NADH + 0.000162 NADP+ + 0.000376 NADPH + 0.004864 phenylalanine + 0.010237 phenylpyruvate + 0.007133 proline + 0.034017 pyruvate + 0.000162 ribose-5-phosphate + 0.028134 serine + 0.038748 threonine + 0.001042 tryptophan + 0.005431 tyrosine + 0.00077 UDP + 0.00883 UDP-glucose + 0.000567 UDP-glucuronate + 0.051926 UDP-N-acetylglucosamine + 0.010208 UTP + 0.008761 valine => metabolite pool in the cytosol. HMR_10020, no gene assigned.
- 0.0005 1-acylglycerol-3P-10,13,16,19-doco + 0.0005 1-acylglycerol-3P-10,13,16-docosa + 0.0005 1-acylglycerol-3P-10-heptade + 0.0005 1-acylglycerol-3P-11,14,17-eico + 0.0005 1-acylglycerol-3P-11,14-eicosa + 0.0005 1-acylglycerol-3P-11-docose + 0.0005 1-acylglycerol-3P-11-eico + 0.0005 1-acylglycerol-3P-12,15,18,21-tetra + 0.0005 1-acylglycerol-3P-13,16,19-doco + 0.0005 1-acylglycerol-3P-13,16-docosa + 0.0005 1-acylglycerol-3P-13-docose + 0.0005 1-acylglycerol-3P-13-eicose + 0.0005 1-acylglycerol-3P-13-octade + 0.0005 1-acylglycerol-3P-15-tetra + 0.0252 1-acylglycerol-3P-4,7,10,13,16,19-doco + 0.0039 1-acylglycerol-3P-4,7,10,13,16-docosa + 0.0109 1-acylglycerol-3P-5,8,11,14,17-eico + 0.0005 1-acylglycerol-3P-5,8,11-eico + 0.0005 1-acylglycerol-3P-5-tetrade + 0.0005 1-acylglycerol-3P-6,9,12,15,18,21-tetra + 0.0005 1-acylglycerol-3P-6,9,12,15,18-tetraco + 0.0026 1-acylglycerol-3P-6,9,12,15-octa + 0.0005 1-acylglycerol-3P-6,9-octa + 0.0056 1-acylglycerol-3P-7,10,13,16,19-docosa + 0.0011 1-acylglycerol-3P-7,10,13,16-docosa + 0.0105 1-acylglycerol-3P-7-hexade + 0.0005 1-acylglycerol-3P-7-octade + 0.0005 1-acylglycerol-3P-7-tetrade + 0.0178 1-acylglycerol-3P-8,11,14,17-eico + 0.0005 1-acylglycerol-3P-8,11-eico + 0.0005 1-acylglycerol-3P-9,12,15,18,21-tetra + 0.0005 1-acylglycerol-3P-9,12,15,18-tetraco + 0.0005 1-acylglycerol-3P-9-eicose + 0.0005 1-acylglycerol-3P-9-heptade + 0.0005 1-acylglycerol-3P-9-octade + 0.0005 1-acylglycerol-3P-9-tetrade + 0.0709 1-acylglycerol-3P-arach + 0.0271 1-acylglycerol-3P-cis-vac + 0.0228 1-acylglycerol-3P-dihomo-gamma + 0.0005 1-acylglycerol-3P-docosa + 0.0005 1-acylglycerol-3P-eico + 0.0036 1-acylglycerol-3P-gamma-lin + 0.0005 1-acylglycerol-3P-heneico + 0.0005 1-acylglycerol-3P-heptade + 0.0005 1-acylglycerol-3P-hexacosa + 0.0005 1-acylglycerol-3P-hexecose + 0.0005 1-acylglycerol-3P-laur + 0.2479 1-acylglycerol-3P-lin + 0.0047 1-acylglycerol-3P-linolen + 0.0054 1-acylglycerol-3P-myrist + 0.0005 1-acylglycerol-3P-nanode + 0.1143 1-acylglycerol-3P-ol + 0.2781 1-acylglycerol-3P-palm + 0.0005 1-acylglycerol-3P-palmn + 0.0005 1-acylglycerol-3P-pentade + 0.1271 1-acylglycerol-3P-stea + 0.0005 1-acylglycerol-3P-tetraco + 0.0005 1-acylglycerol-3P-trico + 0.0005 1-acylglycerol-3P-tridec => 1-acylglycerol-3P-LD-PC pool in the cytosol. HMR_0556, no gene assigned. PMID 16137924.
- fatty acid-LD-TG2 pool => 0.0001 (10Z)-heptadecenoic acid + 0.0001 (11Z,14Z)-eicosadienoic acid + 0.0001 (11Z,14Z,17Z)-eicosatrienoic acid + 0.0001 (13Z)-eicosenoic acid + 0.0001 (13Z)-octadecenoic acid + 0.0001 (13Z,16Z)-docosadienoic acid + 0.0016 (4Z,7Z,10Z,13Z,16Z)-DPA + 0.0001 (6Z,9Z)-octadecadienoic acid + 0.0001 (6Z,9Z,12Z,15Z,18Z)-TPA + 0.0001 (6Z,9Z,12Z,15Z,18Z,21Z)-THA + 0.0001 (7Z)-octadecenoic acid + 0.0001 (7Z)-tetradecenoic acid + 0.0001 (9E)-tetradecenoic acid + 0.0001 (9Z,12Z,15Z,18Z)-TTA + 0.0001 (9Z,12Z,15Z,18Z,21Z)-TPA + 0.0001 10,13,16,19-docosatetraenoic acid + 0.0001 10,13,16-docosatriynoic acid + 0.0001 12,15,18,21-tetracosatetraenoic acid + 0.0001 13,16,19-docosatrienoic acid + 0.0001 7-palmitoleic acid + 0.0001 8,11-eicosadienoic acid + 0.0001 9-eicosenoic acid + 0.0001 9-heptadecylenic acid + 0.0032 adrenic acid + 0.0521 arachidonate + 0.0001 behenic acid + 0.0001 cerotic acid + 0.0001 cis-cetoleic acid + 0.0001 cis-erucic acid + 0.0001 cis-gondoic acid + 0.0217 cis-vaccenic acid + 0.0081 DHA + 0.0023 dihomo-gamma-linolenate + 0.0018 DPA + 0.0001 eicosanoate + 0.0001 elaidate + 0.0003 EPA + 0.003 gamma-linolenate + 0.0001 henicosanoic acid + 0.0001 lauric acid + 0.0001 lignocerate + 0.281 linoleate + 0.0119 linolenate + 0.0001 margaric acid + 0.0001 mead acid + 0.0024 myristic acid + 0.0001 nervonic acid + 0.0001 nonadecylic acid + 0.4226 oleate + 0.0001 omega-3-arachidonic acid + 0.12 palmitate + 0.0229 palmitolate + 0.0001 pentadecylic acid + 0.0001 physeteric acid + 0.0384 stearate + 0.0025 stearidonic acid + 0.0001 tricosanoic acid + 0.0001 tridecylic acid + 0.0001 ximenic acid in the cytosol. HMR_0686, no gene assigned. PMID 16137923.
- H2O + 3 palmitate + sn-glycerol-3-phosphate + 0.27 stearate => Pi + fatty acid pool in the cytosol. HMR_10019, no gene assigned.

Genes: MGLL, ABHD12, ABHD6, LPL, PLIN3, PLIN2, BSCL2, FITM2, PRKACA, PRKACB, PPP1CA, PPP1CC, PPP1CB